One subsystem of EMBL GEMs Rubrobacter radiotolerans RSPS 4, a genome-scale metabolic model of Rubrobacter radiotolerans RSPS 4: 4 reactions and 3 genes.
The model file names no subsystems; reactions are grouped by the subsystem or pathway that their identifiers have in BiGG, VMH, KEGG or MetaCyc, so a group may be only a fragment of its pathway.

1. R R  butanediol dehydrogenase, EC 1.1.1.4
   Nicotinamide adenine dinucleotide + R R 2 3 Butanediol ⇌ H+ + Nicotinamide adenine dinucleotide - reduced + R Acetoin  (cytosol)
   Genes: WP_038680601.1

2. Acetoin dehydrogenase, EC 1.1.1.303
   Nicotinamide adenine dinucleotide + R Acetoin → H+ + Nicotinamide adenine dinucleotide - reduced + Diacetyl  (cytosol)
   Genes: WP_051589281.1

3. Acetoin dehydrogenase
   Nicotinamide adenine dinucleotide phosphate + R Acetoin → H+ + Nicotinamide adenine dinucleotide phosphate - reduced + Diacetyl  (cytosol)
   Genes: WP_051589281.1

4. HCO3 equilibration reaction, EC 4.2.1.1
   CO2 + H2O ⇌ H+ + Bicarbonate  (cytosol)
   Genes: WP_038680630.1 (can also be spontaneous)

Genes: WP_051589281.1, WP_038680601.1, WP_038680630.1

Subsystem: Butanoate metabolism